Pathway: Biosynthesis of secondary metabolites - Enterobacterales bacterium endosymbiont of Anomoneura mori
KEGG pathway ebo01110
Organism: Enterobacterales bacterium endosymbiont of Anomoneura mori (Prokaryotes > Bacteria > Enterobacteria > unclassified Enterobacterales)
Genes are placed on KEGG's reference pathway by orthology. The organism may not use every step.
Only part of this genome's gene assignments is listed here.
Class: Pathway map

## Reactions
L-Glutamate <=> L-Glutamyl-tRNA(Glu). tRNA(Glu) + L-Glutamate + ATP <=> L-Glutamyl-tRNA(Glu) + Diphosphate + AMP (R05578, EC 6.1.1.17). Catalysed by glutamyl-tRNA synthetase: gltX (SSAmo_1890).
Porphobilinogen <=> Hydroxymethylbilane. 4 Porphobilinogen + H2O <=> Hydroxymethylbilane + 4 Ammonia (R00084, EC 2.5.1.61). Catalysed by hydroxymethylbilane synthase: hemC (SSAmo_0790).
Glycine <=> Ammonia. Glycine + Tetrahydrofolate + NAD+ <=> 5,10-Methylenetetrahydrofolate + Ammonia + CO2 + NADH + H+ (R01221, EC 1.4.1.27). Catalysed by dihydrolipoyl dehydrogenase: lpdA (SSAmo_0200).
GTP <=> 2,5-Diamino-6-(5-phospho-D-ribosylamino)pyrimidin-4(3H)-one. GTP + 4 H2O <=> Formate + 2,5-Diamino-6-(5-phospho-D-ribosylamino)pyrimidin-4(3H)-one + 2 Orthophosphate (R00425, EC 3.5.4.25). Catalysed by GTP cyclohydrolase II: ribA (SSAmo_1580).
2,5-Diamino-6-(5-phospho-D-ribosylamino)pyrimidin-4(3H)-one <=> 5-Amino-6-(5'-phosphoribosylamino)uracil. 2,5-Diamino-6-(5-phospho-D-ribosylamino)pyrimidin-4(3H)-one + H2O <=> 5-Amino-6-(5'-phosphoribosylamino)uracil + Ammonia (R03459, EC 3.5.4.26). Catalysed by diaminohydroxyphosphoribosylaminopyrimidine deaminase / 5-amino-6-(5-phosphoribosylamino)uracil reductase: ribD (SSAmo_2130).
5-Amino-6-(5'-phosphoribosylamino)uracil <=> 5-Amino-6-(5'-phospho-D-ribitylamino)uracil. 5-Amino-6-(5'-phospho-D-ribitylamino)uracil + NADP+ <=> 5-Amino-6-(5'-phosphoribosylamino)uracil + NADPH + H+ (R03458, EC 1.1.1.193). Catalysed by diaminohydroxyphosphoribosylaminopyrimidine deaminase / 5-amino-6-(5-phosphoribosylamino)uracil reductase: ribD.
5-Amino-6-(1-D-ribitylamino)uracil + L-3,4-Dihydroxybutan-2-one 4-phosphate <=> 6,7-Dimethyl-8-(D-ribityl)lumazine. 5-Amino-6-(1-D-ribitylamino)uracil + L-3,4-Dihydroxybutan-2-one 4-phosphate <=> 6,7-Dimethyl-8-(D-ribityl)lumazine + 2 H2O + Orthophosphate (R04457, EC 2.5.1.78). Catalysed by 6,7-dimethyl-8-ribityllumazine synthase: ribE (SSAmo_2120).
Uroporphyrinogen III <=> Precorrin 2. 2 S-Adenosyl-L-methionine + Uroporphyrinogen III <=> 2 S-Adenosyl-L-homocysteine + Precorrin 2 (R03194, EC 2.1.1.107). Catalysed by uroporphyrin-III C-methyltransferase / precorrin-2 dehydrogenase / sirohydrochlorin ferrochelatase: cysG (SSAmo_0840).
Precorrin 2 <=> Sirohydrochlorin. Precorrin 2 + NAD+ <=> Sirohydrochlorin + NADH + H+ (R03947, EC 1.3.1.76). Catalysed by uroporphyrin-III C-methyltransferase / precorrin-2 dehydrogenase / sirohydrochlorin ferrochelatase: cysG.
Sirohydrochlorin <=> Siroheme. Siroheme + 2 H+ <=> Fe2+ + Sirohydrochlorin (R02864, EC 4.99.1.4). Catalysed by uroporphyrin-III C-methyltransferase / precorrin-2 dehydrogenase / sirohydrochlorin ferrochelatase: cysG.
Indoleglycerol phosphate <=> Indole. Indoleglycerol phosphate <=> Indole + D-Glyceraldehyde 3-phosphate (R02340, EC 4.2.1.20). Catalysed by tryptophan synthase alpha chain: trpA (SSAmo_0380).
Indoleglycerol phosphate <=> L-Tryptophan. L-Serine + Indoleglycerol phosphate <=> L-Tryptophan + D-Glyceraldehyde 3-phosphate + H2O (R02722, EC 4.2.1.20). Catalysed by tryptophan synthase alpha chain: trpA.
Pyruvate <=> Phosphoenolpyruvate. ATP + Pyruvate <=> ADP + Phosphoenolpyruvate (R00200, EC 2.7.1.40). Catalysed by pyruvate kinase: pyk (SSAmo_1660).
Pyruvate <=> Acetyl-CoA. Pyruvate + CoA + NAD+ <=> Acetyl-CoA + CO2 + NADH + H+ (R00209, EC 1.2.1.104). Catalysed by pyruvate dehydrogenase E1 component: aceE (SSAmo_1800); dihydrolipoyl dehydrogenase: lpdA; pyruvate dehydrogenase E2 component (dihydrolipoyllysine-residue acetyltransferase): aceF (SSAmo_1810).
2-Oxoglutarate <=> Succinyl-CoA. 2-Oxoglutarate + CoA + NAD+ <=> Succinyl-CoA + CO2 + NADH + H+ (R08549, EC 1.2.1.105). Catalysed by dihydrolipoyl dehydrogenase: lpdA.
2-Phospho-D-glycerate <=> Phosphoenolpyruvate. 2-Phospho-D-glycerate <=> Phosphoenolpyruvate + H2O (R00658, EC 4.2.1.11). Catalysed by enolase 1/2/3: eno (SSAmo_0520).
S-Adenosylmethioninamine + Putrescine <=> Spermidine. S-Adenosylmethioninamine + Putrescine <=> 5'-Methylthioadenosine + Spermidine (R01920, EC 2.5.1.16). Catalysed by spermidine synthase: speE (SSAmo_1940).
D-Ribulose 5-phosphate <=> D-Xylulose 5-phosphate (R01529, EC 5.1.3.1). Catalysed by ribulose-phosphate 3-epimerase: rpe (SSAmo_0170).
D-Fructose 6-phosphate <=> D-Fructose 1,6-bisphosphate. ATP + D-Fructose 6-phosphate <=> ADP + D-Fructose 1,6-bisphosphate (R00756, EC 2.7.1.11). Catalysed by 6-phosphofructokinase 1: pfkA (SSAmo_1880).
D-Fructose 1,6-bisphosphate <=> Glycerone phosphate + D-Glyceraldehyde 3-phosphate (R01068, EC 4.1.2.13). Catalysed by fructose-bisphosphate aldolase, class II: fbaA (SSAmo_0900).
D-Glyceraldehyde 3-phosphate <=> Glycerone phosphate (R01015, EC 5.3.1.1). Catalysed by triosephosphate isomerase (TIM): tpiA (SSAmo_0620).
D-Glyceraldehyde 3-phosphate <=> 3-Phospho-D-glyceroyl phosphate. D-Glyceraldehyde 3-phosphate + Orthophosphate + NAD+ <=> 3-Phospho-D-glyceroyl phosphate + NADH + H+ (R01061, EC 1.2.1.12). Catalysed by glyceraldehyde 3-phosphate dehydrogenase (phosphorylating): gapA (SSAmo_1710).
D-Glyceraldehyde 3-phosphate + D-Fructose 6-phosphate <=> D-Erythrose 4-phosphate + D-Xylulose 5-phosphate. D-Fructose 6-phosphate + D-Glyceraldehyde 3-phosphate <=> D-Erythrose 4-phosphate + D-Xylulose 5-phosphate (R01067, EC 2.2.1.1). Catalysed by transketolase: tkt (SSAmo_0890).
D-Glyceraldehyde 3-phosphate + Sedoheptulose 7-phosphate <=> D-Xylulose 5-phosphate + D-Ribose 5-phosphate. Sedoheptulose 7-phosphate + D-Glyceraldehyde 3-phosphate <=> D-Ribose 5-phosphate + D-Xylulose 5-phosphate (R01641, EC 2.2.1.1). Catalysed by transketolase: tkt.
2-Oxoadipate <=> Glutaryl-CoA. 2-Oxoadipate + CoA + NAD+ <=> Glutaryl-CoA + CO2 + NADH + H+ (R01933, EC 1.2.1.-). Catalysed by dihydrolipoyl dehydrogenase: lpdA.
Indole <=> L-Tryptophan. L-Serine + Indole <=> L-Tryptophan + H2O (R00674, EC 4.2.1.20). Catalysed by tryptophan synthase alpha chain: trpA.
S-Adenosyl-L-methionine <=> S-Adenosylmethioninamine. S-Adenosyl-L-methionine + H+ <=> S-Adenosylmethioninamine + CO2 (R00178, EC 4.1.1.50). Catalysed by S-adenosylmethionine decarboxylase: speD (SSAmo_1950).
beta-D-Glucose 6-phosphate <=> D-Glucono-1,5-lactone 6-phosphate. beta-D-Glucose 6-phosphate + NADP+ <=> D-Glucono-1,5-lactone 6-phosphate + NADPH + H+ (R02736, EC 1.1.1.363, 1.1.1.49). Catalysed by glucose-6-phosphate 1-dehydrogenase: zwf (SSAmo_0610).
6-Phospho-D-gluconate <=> D-Ribulose 5-phosphate. 6-Phospho-D-gluconate + NADP+ <=> D-Ribulose 5-phosphate + CO2 + NADPH + H+ (R01528, EC 1.1.1.44). Catalysed by 6-phosphogluconate dehydrogenase: gndA (SSAmo_1530).
6-Phospho-D-gluconate <=> D-Ribulose 5-phosphate. 6-Phospho-D-gluconate + NAD+ <=> D-Ribulose 5-phosphate + CO2 + NADH + H+ (R10221, EC 1.1.1.343). Catalysed by 6-phosphogluconate dehydrogenase: gndA.
beta-D-Glucose 6-phosphate <=> D-Glucono-1,5-lactone 6-phosphate. beta-D-Glucose 6-phosphate + NAD+ <=> D-Glucono-1,5-lactone 6-phosphate + NADH + H+ (R10907, EC 1.1.1.363). Catalysed by glucose-6-phosphate 1-dehydrogenase: zwf.
Aminofructose 6-phosphate <=> Iminoerythrose 4-phosphate. Aminofructose 6-phosphate + D-Ribose 5-phosphate <=> Iminoerythrose 4-phosphate + Sedoheptulose 7-phosphate (R06590, EC 2.2.1.1). Catalysed by transketolase: tkt.
Sulfate <=> Adenylyl sulfate. ATP + Sulfate <=> Diphosphate + Adenylyl sulfate (R00529, EC 2.7.7.4). Catalysed by sulfate adenylyltransferase subunit 1: cysN (SSAmo_0860); sulfate adenylyltransferase subunit 2: cysD (SSAmo_0850).
Enzyme N6-(dihydrolipoyl)lysine + NAD+ <=> Enzyme N6-(lipoyl)lysine + NADH + H+ (R07618, EC 1.8.1.4). Catalysed by dihydrolipoyl dehydrogenase: lpdA.
